1309.331 (emmamglass/Bacterial_Pathogens_GENRE_Database): Fructose and mannose metabolism
Organism: Streptococcus mutans
13 reactions and 31 genes.
The model file names no subsystems; reactions are grouped by the subsystem or pathway that their identifiers have in BiGG, VMH, KEGG or MetaCyc, so a group may be only a fragment of its pathway.
Gene identifiers with a prefix, such as dat:HRM2_08670, appear to be sequence matches in KEGG and can belong to other species.

reaction | equation | compartment | EC | gene rule | PMID
Protein-N(pai)-phosphohistidine:sugar N(pai)-phosphotransferase | D-Mannitol + Protein N-pros-phosphohistidine <-> Protein histidine + 1-O-phosphonato-D-mannitol | cytosol | 2.7.1.69 | dat:HRM2_08670 or smu:SMU_1183 or smj:SMULJ23_0859 | -
Protein-N(pai)-phosphohistidine:sugar N(pai)-phosphotransferase | beta-D-Mannose + Protein N-pros-phosphohistidine <-> D-mannose-6-phosphate + Protein histidine | cytosol | 2.7.1.69 | smc:SmuNN2025_0094 or smut:SMUGS5_00430 or eav:EH197_23470 or slq:M495_21515 or smu:SMU_1879 or smu:SMU_103 or smu:SMU_1877 or smc:SmuNN2025_0197 or lzh:D1B17_12095 or smu:SMU_1878 | -
D-mannose-6-phosphate aldose-ketose-isomerase | D-mannose-6-phosphate <-> 6-O-phosphonato-beta-D-fructofuranose | cytosol | 5.3.1.8 | smc:SmuNN2025_0298 | -
ATP:D-fructose 6-phosphotransferase | D-Fructose + ATP <-> 6-O-phosphonato-beta-D-fructofuranose + ADP + H+ | cytosol | 2.7.1.1, 2.7.1.4 | smc:SmuNN2025_0297 | -
D-Mannitol-1-Phosphate:Nad+ 5-Oxidoreductase | NAD + D-mannitol-1-phosphate <-> NADH + H+ + 6-O-phosphonato-beta-D-fructofuranose | cytosol | 1.1.1.140 | smn:SMA_0917 or smj:SMULJ23_0862 | -
Protein-N(pai)-phosphohistidine:sugar N(pai)-phosphotransferase | Sorbitol + Protein N-pros-phosphohistidine <-> D-mannitol-1-phosphate + Protein histidine | cytosol | 2.7.1.69 | smc:SmuNN2025_1638 or smc:SmuNN2025_1639 or smu:SMU_311 | -
D-sorbitol-6-phosphate:NAD 2-oxidoreductase | NAD + D-mannitol-1-phosphate <-> NADH + H+ + D-fructose-6-phosphate | cytosol | 1.1.1.140 | smc:SmuNN2025_1643 | -
Protein-N(pai)-phosphohistidine:sugar N(pai)-phosphotransferase | D-Fructose + Protein N-pros-phosphohistidine <-> D-fructose-1-phosphate + Protein histidine | cytosol | 2.7.1.69 | smc:SmuNN2025_0105 or ssa:SSA_0222 or smu:SMU_114 or smc:SmuNN2025_1144 | -
D-Fructose 1-phosphate D-glyceraldehyde-3-phosphate-lyase | D-fructose-1-phosphate <-> D-Glyceraldehyde + Glycerone-phosphate | cytosol | 4.1.2.13 | smu:SMU_99 | -
Fructose-1-Phosphate Kinase | ATP + D-fructose-1-phosphate <-> ADP + H+ + D-fructose-1,6-bisphosphate | cytosol | 2.7.1.56 | smu:SMU_113 or smu:SMU_871 | -
beta-D-Fructan fructohydrolase | Levan + H2O <-> D-Fructose | cytosol | 3.2.1.80 | smc:SmuNN2025_0064 | -
Mannose-1-Phosphate Guanylyltransferase | D-Mannose1-phosphate + GTP -> GDP-mannose + PPi | cytosol | 2.7.7.13 | ful:C4N20_04100 | -
D-Allose-6-Phosphate Aldose-Ketose-Isomerase | D-Allose 6-phosphate <-> Allulose 6-phosphate | cytosol | 5.3.1.- | sde:Sde_0612 | -

Genes: smc:SmuNN2025_0297, dat:HRM2_08670, smu:SMU_1183, smj:SMULJ23_0859, smc:SmuNN2025_0094, smut:SMUGS5_00430, eav:EH197_23470, slq:M495_21515, smu:SMU_1879, smu:SMU_103, smu:SMU_1877, smc:SmuNN2025_0197, lzh:D1B17_12095, smu:SMU_1878, smc:SmuNN2025_0064, ful:C4N20_04100, smc:SmuNN2025_1638, smc:SmuNN2025_1639, smu:SMU_311, smc:SmuNN2025_0105, ssa:SSA_0222, smu:SMU_114, smc:SmuNN2025_1144, smc:SmuNN2025_1643, smc:SmuNN2025_0298, smn:SMA_0917, smj:SMULJ23_0862, smu:SMU_99, smu:SMU_113, smu:SMU_871, sde:Sde_0612